A KEGG organism pathway
Organism: Psychrobacter sp. G (Prokaryotes > Bacteria > other Gammaproteobacteria > Psychrobacter) (part 5 of 7)
Projected from a reference pathway through KEGG orthologs, so not all of it need apply to this organism.

[Reaction sequence 79 (genes listed for only part of it)]
1) 5-(2-Hydroxyethyl)-4-methylthiazole <=> 4-Methyl-5-(2-phosphooxyethyl)thiazole. Reaction R04448. No gene is listed for this step.
2) New starting compound: 4-Amino-5-hydroxymethyl-2-methylpyrimidine <=> 4-Amino-2-methyl-5-(phosphooxymethyl)pyrimidine. ATP + 4-Amino-5-hydroxymethyl-2-methylpyrimidine <=> ADP + 4-Amino-2-methyl-5-(phosphooxymethyl)pyrimidine (R03471, EC 2.7.1.49). Catalysed by hydroxymethylpyrimidine/phosphomethylpyrimidine kinase: PSYCG_01100.
3) 4-Amino-2-methyl-5-(phosphooxymethyl)pyrimidine <=> 4-Amino-5-hydroxymethyl-2-methylpyrimidine diphosphate. Reaction R04509 (PSYCG_01100), as in step 7 of reaction sequence 66.
4) 4-Amino-5-hydroxymethyl-2-methylpyrimidine diphosphate + 4-Methyl-5-(2-phosphooxyethyl)thiazole <=> Thiamin monophosphate. 4-Amino-5-hydroxymethyl-2-methylpyrimidine diphosphate + 4-Methyl-5-(2-phosphooxyethyl)thiazole <=> Diphosphate + Thiamin monophosphate (R03223, EC 2.5.1.3). Catalysed by thiamine-phosphate pyrophosphorylase: PSYCG_03690.

[Reaction sequence 80 (genes listed for only part of it)]
1) Dimethylallyl diphosphate + Isopentenyl diphosphate <=> Geranyl diphosphate. Dimethylallyl diphosphate + Isopentenyl diphosphate <=> Diphosphate + Geranyl diphosphate (R01658, EC 2.5.1.1). Catalysed by farnesyl diphosphate synthase: PSYCG_12035.
2) Geranyl diphosphate + Isopentenyl diphosphate <=> trans,trans-Farnesyl diphosphate. Geranyl diphosphate + Isopentenyl diphosphate <=> Diphosphate + trans,trans-Farnesyl diphosphate (R02003, EC 2.5.1.10). Catalysed by farnesyl diphosphate synthase: PSYCG_12035.
3) trans,trans-Farnesyl diphosphate + Isopentenyl diphosphate <=> Geranylgeranyl diphosphate. Reaction R02061. No gene is listed for this step.

[Reaction sequence 81 (genes listed for only part of it)]
1) Putrescine <=> N-Acetylputrescine. Reaction R01156. No gene is listed for this step.
2) N-Acetylputrescine <=> N4-Acetylaminobutanal. N-Acetylputrescine + H2O + Oxygen <=> N4-Acetylaminobutanal + Ammonia + Hydrogen peroxide (R04025, EC 1.4.3.4). Catalysed by monoamine oxidase: PSYCG_05920, PSYCG_09475.
3) N4-Acetylaminobutanal <=> 4-Acetamidobutanoate. N4-Acetylaminobutanal + NAD+ + H2O <=> 4-Acetamidobutanoate + NADH + H+ (R05050, EC 1.2.1.3). Catalysed by aldehyde dehydrogenase (NAD+): PSYCG_05320.
4) 4-Acetamidobutanoate <=> 4-Aminobutanoate. Reaction R01987. No gene is listed for this step.

[Reaction sequence 82 (genes listed for only part of it)]
1) Triacylglycerol <=> 1,2-Diacyl-sn-glycerol. Triacylglycerol + H2O <=> 1,2-Diacyl-sn-glycerol + Fatty acid (R02250, EC 3.1.1.3). Catalysed by triacylglycerol lipase: PSYCG_02490.
2) 1,2-Diacyl-sn-glycerol <=> 1-Acylglycerol. 1,2-Diacyl-sn-glycerol + H2O <=> 1-Acylglycerol + Fatty acid (R02687, EC 3.1.1.3). Catalysed by triacylglycerol lipase: PSYCG_02490.
3) 1-Acylglycerol <=> Glycerol. Reaction R01351. No gene is listed for this step.

[Reaction sequence 83 (genes listed for only part of it)]
1) alpha-D-Glucose <=> alpha-D-Glucose 6-phosphate. Reaction R01786 or R02189. No gene is listed for this step.
2) alpha-D-Glucose 6-phosphate <=> D-Glucose 1-phosphate. D-Glucose 1-phosphate <=> alpha-D-Glucose 6-phosphate (R00959, EC 5.4.2.2). Catalysed by phosphomannomutase / phosphoglucomutase: PSYCG_03185.
3) D-Glucose 1-phosphate <=> UDP-glucose. UTP + D-Glucose 1-phosphate <=> Diphosphate + UDP-glucose (R00289, EC 2.7.7.9). Catalysed by UTP--glucose-1-phosphate uridylyltransferase: PSYCG_00790.

[Reaction sequence 84 (genes listed for only part of it)]
1) D-Glucose 1-phosphate <=> dTDP-glucose. dTTP + D-Glucose 1-phosphate <=> Diphosphate + dTDP-glucose (R02328, EC 2.7.7.24). Catalysed by glucose-1-phosphate thymidylyltransferase: PSYCG_03410.
2) dTDP-glucose <=> dTDP-4-oxo-6-deoxy-D-glucose. dTDP-glucose <=> dTDP-4-oxo-6-deoxy-D-glucose + H2O (R06513, EC 4.2.1.46). Catalysed by dTDP-glucose 4,6-dehydratase: PSYCG_03405.
3) dTDP-4-oxo-6-deoxy-D-glucose <=> dTDP-4-dehydro-beta-L-rhamnose. Reaction R06514. No gene is listed for this step.
4) dTDP-4-dehydro-beta-L-rhamnose <=> dTDP-L-rhamnose. Reaction R02777. No gene is listed for this step.

[Reaction sequence 85 (genes listed for only part of it)]
1) S,S-Dimethyl-beta-propiothetin <=> 3-(Methylthio)propanoate. Reaction R10333. No gene is listed for this step.
2) 3-(Methylthio)propanoate <=> 3-(Methylthio)propanoyl-CoA. ATP + 3-(Methylthio)propanoate + CoA <=> AMP + Diphosphate + 3-(Methylthio)propanoyl-CoA (R10820, EC 6.2.1.44). Catalysed by 3-(methylthio)propionyl---CoA ligase: PSYCG_01195.
3) 3-(Methylthio)propanoyl-CoA <=> 3-(Methylthio)acryloyl-CoA. 3-(Methylthio)propanoyl-CoA + Acceptor <=> 3-(Methylthio)acryloyl-CoA + Reduced acceptor (R11130, EC 1.3.99.41). Catalysed by 3-(methylsulfanyl)propanoyl-CoA dehydrogenase: PSYCG_00945, PSYCG_07605, PSYCG_07610.
4) 3-(Methylthio)acryloyl-CoA <=> Methanethiol + Acetaldehyde. Reaction R10936. No gene is listed for this step.

[Further reactions]
* 3-Oxopropanoate <=> 3-Hydroxypropanoate. 3-Hydroxypropanoate + NADP+ <=> 3-Oxopropanoate + NADPH + H+ (R09289, EC 1.1.1.-). Catalysed by 3-hydroxy acid dehydrogenase / malonic semialdehyde reductase: PSYCG_12245.
* 3-Hydroxypropionyl-CoA <=> Propenoyl-CoA. 3-Hydroxypropionyl-CoA <=> Propenoyl-CoA + H2O (R03045, EC 4.2.1.17). Catalysed by enoyl-CoA hydratase: PSYCG_06460; 3-hydroxyacyl-CoA dehydrogenase / enoyl-CoA hydratase / 3-hydroxybutyryl-CoA epimerase: PSYCG_08075; 3-hydroxyacyl-CoA dehydrogenase / enoyl-CoA hydratase / 3-hydroxybutyryl-CoA epimerase / enoyl-CoA isomerase: fadB.
* Propenoyl-CoA <=> Propanoyl-CoA. Propanoyl-CoA + NADP+ <=> Propenoyl-CoA + NADPH + H+ (R00919, EC 1.3.1.-). Catalysed by acrylyl-CoA reductase (NADPH): PSYCG_00275, PSYCG_09495.
* (3S)-Citramalyl-CoA <=> Acetyl-CoA + Pyruvate (R00237, EC 4.1.3.25). Catalysed by (S)-citramalyl-CoA lyase: PSYCG_04820.
* 3-Oxo-OPC8-CoA <=> OPC6-CoA. OPC6-CoA + Acetyl-CoA <=> CoA + 3-Oxo-OPC8-CoA (R07891, EC 2.3.1.16). Catalysed by acetyl-CoA acyltransferase: fadA.
* 3-Oxo-OPC6-CoA <=> OPC4-CoA. OPC4-CoA + Acetyl-CoA <=> CoA + 3-Oxo-OPC6-CoA (R07895, EC 2.3.1.16). Catalysed by acetyl-CoA acyltransferase: fadA.
* 3-Oxo-OPC4-CoA <=> (+)-7-Isojasmonic acid CoA. (+)-7-Isojasmonic acid CoA + Acetyl-CoA <=> CoA + 3-Oxo-OPC4-CoA (R07899, EC 2.3.1.16). Catalysed by acetyl-CoA acyltransferase: fadA.
* 2-Oxoglutarate <=> L-Glutamate. L-Glutamate + NADP+ + H2O <=> 2-Oxoglutarate + Ammonia + NADPH + H+ (R00248, EC 1.4.1.13, 1.4.1.4). Catalysed by glutamate dehydrogenase (NADP+): PSYCG_10525; glutamate synthase (NADPH) large chain: gltB (PSYCG_11715); glutamate synthase (NADPH) small chain: PSYCG_11710.
* 5'-Methylthioadenosine <=> S-Methyl-5-thio-D-ribose 1-phosphate. 5'-Methylthioadenosine + Orthophosphate <=> Adenine + S-Methyl-5-thio-D-ribose 1-phosphate (R01402, EC 2.4.2.28). Catalysed by 5'-methylthioadenosine phosphorylase: PSYCG_06600; purine-nucleoside/S-methyl-5'-thioadenosine phosphorylase / adenosine deaminase: PSYCG_05900.
* 4-Methylthio-2-oxobutanoic acid <=> L-Methionine. 4-Methylthio-2-oxobutanoic acid + L-Glutamate <=> L-Methionine + 2-Oxoglutarate (R07396, EC 2.6.1.57). Catalysed by aromatic-amino-acid transaminase: PSYCG_08165.
* 3-Phospho-D-glycerate <=> 2-Phospho-D-glycerate. 2-Phospho-D-glycerate <=> 3-Phospho-D-glycerate (R01518, EC 5.4.2.12). Catalysed by 2,3-bisphosphoglycerate-independent phosphoglycerate mutase: PSYCG_03660.
* 5-Aminopentanoate <=> 5-Oxopentanoate. 5-Aminopentanoate + 2-Oxoglutarate <=> 5-Oxopentanoate + L-Glutamate (R02274, EC 2.6.1.48). Catalysed by 4-aminobutyrate aminotransferase / (S)-3-amino-2-methylpropionate transaminase / 5-aminovalerate transaminase: PSYCG_04580.
* 5-Oxopentanoate <=> Glutarate. 5-Oxopentanoate + NAD+ + H2O <=> Glutarate + NADH + H+ (R02401, EC 1.2.1.20). Catalysed by succinate-semialdehyde dehydrogenase / glutarate-semialdehyde dehydrogenase: gabD, PSYCG_04590, PSYCG_10130.
* Glutaryl-CoA <=> Crotonoyl-CoA. Glutaryl-CoA + Electron-transferring flavoprotein <=> Crotonoyl-CoA + Reduced electron-transferring flavoprotein + CO2 (R02488, EC 1.3.8.6). Catalysed by glutaryl-CoA dehydrogenase: PSYCG_04560.
* Uridine <=> alpha-D-Ribose 1-phosphate. Uridine + Orthophosphate <=> Uracil + alpha-D-Ribose 1-phosphate (R01876, EC 2.4.2.2). Catalysed by purine/pyrimidine-nucleoside phosphorylase: PSYCG_00505, PSYCG_04685.
* Demethylmenaquinol <=> Menaquinol. Demethylmenaquinol + S-Adenosyl-L-methionine <=> Menaquinol + S-Adenosyl-L-homocysteine (R09736, EC 2.1.1.163). Catalysed by demethylmenaquinone methyltransferase / 2-methoxy-6-polyprenyl-1,4-benzoquinol methylase: PSYCG_03735.
* UDP-glucose <=> UDP-glucuronate. UDP-glucose + H2O + 2 NAD+ <=> UDP-glucuronate + 2 NADH + 2 H+ (R00286, EC 1.1.1.22). Catalysed by UDPglucose 6-dehydrogenase: PSYCG_00800.
* Cob(II)yrinate a,c diamide <=> Adenosyl cobyrinate a,c diamide. 2 ATP + 2 Cob(II)yrinate a,c diamide + [Reduced NADPH---hemoprotein reductase] <=> 2 Triphosphate + 2 Adenosyl cobyrinate a,c diamide + [Oxidized NADPH---hemoprotein reductase] (R12184, EC 2.5.1.17). Catalysed by cob(I)alamin adenosyltransferase: PSYCG_05255.
* Dimethylbenzimidazole <=> N1-(5-Phospho-alpha-D-ribosyl)-5,6-dimethylbenzimidazole. Nicotinate D-ribonucleotide + Dimethylbenzimidazole <=> Nicotinate + N1-(5-Phospho-alpha-D-ribosyl)-5,6-dimethylbenzimidazole + H+ (R04148, EC 2.4.2.21). Catalysed by nicotinate-nucleotide--dimethylbenzimidazole phosphoribosyltransferase: PSYCG_05375.
* N1-(5-Phospho-alpha-D-ribosyl)-5,6-dimethylbenzimidazole <=> alpha-Ribazole. N1-(5-Phospho-alpha-D-ribosyl)-5,6-dimethylbenzimidazole + H2O <=> alpha-Ribazole + Orthophosphate (R04594, EC 3.1.3.73). Catalysed by alpha-ribazole phosphatase: PSYCG_05385.
* Adenosine-GDP-cobinamide + alpha-Ribazole <=> Cobamide coenzyme. Cobamide coenzyme + GMP <=> Adenosine-GDP-cobinamide + alpha-Ribazole (R05223, EC 2.7.8.26). Catalysed by adenosylcobinamide-GDP ribazoletransferase: PSYCG_05380.
* 2-(1,2-Epoxy-1,2-dihydrophenyl)acetyl-CoA <=> 2-Oxepin-2(3H)-ylideneacetyl-CoA (R09837, EC 5.3.3.18). Catalysed by 2-(1,2-epoxy-1,2-dihydrophenyl)acetyl-CoA isomerase: PSYCG_04250.
* 3-Oxo-5,6-dehydrosuberyl-CoA <=> 5-Carboxy-2-pentenoyl-CoA. 3-Oxo-5,6-dehydrosuberyl-CoA + CoA <=> 5-Carboxy-2-pentenoyl-CoA + Acetyl-CoA (R09839, EC 2.3.1.223). Catalysed by 2-(1,2-epoxy-1,2-dihydrophenyl)acetyl-CoA isomerase: PSYCG_04250.
* 5-Carboxy-2-pentenoyl-CoA <=> (3S)-3-Hydroxyadipyl-CoA. 5-Carboxy-2-pentenoyl-CoA + H2O <=> (3S)-3-Hydroxyadipyl-CoA (R06942, EC 4.2.1.17). Catalysed by enoyl-CoA hydratase: PSYCG_06460; 3-hydroxyacyl-CoA dehydrogenase / enoyl-CoA hydratase / 3-hydroxybutyryl-CoA epimerase: PSYCG_08075; 3-hydroxyacyl-CoA dehydrogenase / enoyl-CoA hydratase / 3-hydroxybutyryl-CoA epimerase / enoyl-CoA isomerase: fadB.
* (3S)-3-Hydroxyadipyl-CoA <=> 3-Oxoadipyl-CoA. (3S)-3-Hydroxyadipyl-CoA + NAD+ <=> 3-Oxoadipyl-CoA + NADH + H+ (R06941, EC 1.1.1.157, 1.1.1.35). Catalysed by 3-hydroxybutyryl-CoA dehydrogenase: PSYCG_06465; 3-hydroxyacyl-CoA dehydrogenase / enoyl-CoA hydratase / 3-hydroxybutyryl-CoA epimerase: PSYCG_08075; 3-hydroxyacyl-CoA dehydrogenase / enoyl-CoA hydratase / 3-hydroxybutyryl-CoA epimerase / enoyl-CoA isomerase: fadB.
* 3-Oxoadipyl-CoA <=> Succinyl-CoA. Succinyl-CoA + Acetyl-CoA <=> CoA + 3-Oxoadipyl-CoA (R00829, EC 2.3.1.16). Catalysed by acetyl-CoA acyltransferase: fadA.
* Coproporphyrin III <=> Fe-coproporphyrin III. Fe-coproporphyrin III + 2 H+ <=> Coproporphyrin III + Fe2+ (R11329, EC 4.99.1.9). Catalysed by protoporphyrin/coproporphyrin ferrochelatase: PSYCG_02325.
* D-Mannose 6-phosphate <=> D-Mannose 1-phosphate (R01818, EC 5.4.2.8). Catalysed by phosphomannomutase: PSYCG_00805; phosphomannomutase / phosphoglucomutase: PSYCG_03185.
* Pyruvate <=> L-Alanine. L-Alanine + 2-Oxoglutarate <=> Pyruvate + L-Glutamate (R00258, EC 2.6.1.2). Catalysed by alanine-synthesizing transaminase: PSYCG_03755.
* N-Acetyl-L-citrulline <=> L-Citrulline. N-Acetyl-L-citrulline + H2O <=> Acetate + L-Citrulline (R09107, EC 3.5.1.16). Catalysed by acetylornithine deacetylase: PSYCG_11105.
* Anthraniloyl-CoA <=> 2-Methylquinolin-4-ol. Anthraniloyl-CoA + 2 Malonyl-CoA <=> 2-Methylquinolin-4-ol + 3 CO2 + 3 CoA (R12049, EC 2.3.1.-). Catalysed by acyl carrier protein: PSYCG_02885.
* Indoleglycerol phosphate <=> Indole. Indoleglycerol phosphate <=> Indole + D-Glyceraldehyde 3-phosphate (R02340, EC 4.2.1.20). Catalysed by tryptophan synthase alpha chain: PSYCG_02620; tryptophan synthase beta chain: PSYCG_01220, PSYCG_02615.
* Acetate <=> Acetyl-CoA. ATP + Acetate + CoA <=> AMP + Diphosphate + Acetyl-CoA (R00235, EC 6.2.1.1). Catalysed by acetyl-CoA synthetase: PSYCG_01240, PSYCG_04700.
* 5,10-Methylenetetrahydrofolate <=> 5-Methyltetrahydrofolate. 5-Methyltetrahydrofolate + NAD+ <=> 5,10-Methylenetetrahydrofolate + NADH + H+ (R07168, EC 1.5.1.54). Catalysed by methylenetetrahydrofolate reductase (NADH): PSYCG_07590.
* Thiamin monophosphate <=> Thiamine. Thiamin monophosphate + H2O <=> Thiamine + Orthophosphate (R02135, EC 3.1.3.100). Catalysed by ribosome biogenesis GTPase / thiamine phosphate phosphatase: PSYCG_08970.
* 2-trans,6-trans-Farnesal <=> Farnesoic acid. 2-trans,6-trans-Farnesal + NAD+ + H2O <=> Farnesoic acid + NADH + H+ (R08146, EC 1.2.1.3). Catalysed by aldehyde dehydrogenase (NAD+): PSYCG_05320.
* L-Threonine <=> 2-Oxobutanoate. L-Threonine <=> 2-Oxobutanoate + Ammonia (R00996, EC 4.3.1.19). Catalysed by threonine dehydratase: PSYCG_07685.
* 7,8-Dihydroneopterin 3'-triphosphate <=> 6-Pyruvoyltetrahydropterin. 7,8-Dihydroneopterin 3'-triphosphate <=> 6-Pyruvoyltetrahydropterin + Triphosphate (R04286, EC 4.2.3.12). Catalysed by 6-pyruvoyltetrahydropterin/6-carboxytetrahydropterin synthase: PSYCG_07840.
* L-Serine <=> O-Acetyl-L-serine. L-Serine + Acetyl-CoA <=> O-Acetyl-L-serine + CoA (R00586, EC 2.3.1.30). Catalysed by serine O-acetyltransferase: PSYCG_06340.
* Ammonia <=> L-Glutamine. ATP + L-Glutamate + Ammonia <=> ADP + Orthophosphate + L-Glutamine (R00253, EC 6.3.1.2). Catalysed by glutamine synthetase: PSYCG_04615, glnA (PSYCG_07545).
* (2R)-3-Sulfolactate <=> 3-Sulfopyruvate. (2R)-3-Sulfolactate + NAD+ <=> 3-Sulfopyruvate + NADH + H+ (R07136, EC 1.1.1.37). Catalysed by malate dehydrogenase: PSYCG_11080.
* 3-Oxopropanoate <=> Acetyl-CoA. 3-Oxopropanoate + CoA + NAD+ <=> Acetyl-CoA + CO2 + NADH + H+ (R00705, EC 1.2.1.18, 1.2.1.27). Catalysed by malonate-semialdehyde dehydrogenase (acetylating) / methylmalonate-semialdehyde dehydrogenase: PSYCG_07945.
* 3-Oxopropanoate <=> Acetyl-CoA. 3-Oxopropanoate + CoA + NADP+ <=> Acetyl-CoA + CO2 + NADPH + H+ (R00706, EC 1.2.1.18). Catalysed by malonate-semialdehyde dehydrogenase (acetylating) / methylmalonate-semialdehyde dehydrogenase: PSYCG_07945.
* 5-Carboxymethyl-2-hydroxymuconate <=> 5-Carboxy-2-oxohept-3-enedioate (R04379, EC 5.3.3.10). Catalysed by 5-carboxymethyl-2-hydroxymuconate isomerase: PSYCG_00940.
* Acetoacetate <=> (R)-3-Hydroxybutanoate. (R)-3-Hydroxybutanoate + NAD+ <=> Acetoacetate + NADH + H+ (R01361, EC 1.1.1.30). Catalysed by 3-hydroxybutyrate dehydrogenase: PSYCG_08330.
* 1-Dephospho-KDO2-lipid A <=> 1-PEtN-KDO2-lipid A. Phosphatidylethanolamine + 1-Dephospho-KDO2-lipid A <=> Diacylglycerol + 1-PEtN-KDO2-lipid A (R12202, EC 2.7.8.43). Catalysed by lipid A ethanolaminephosphotransferase: PSYCG_06525.
* Uracil <=> (Z)-3-Ureidoacrylate peracid. Uracil + Reduced FMN + Oxygen <=> (Z)-3-Ureidoacrylate peracid + FMN (R09936, EC 1.14.99.46). Catalysed by flavin reductase: PSYCG_05010.
* L-Serine <=> Pyruvate. L-Serine <=> Pyruvate + Ammonia (R00220, EC 4.3.1.17, 4.3.1.19). Catalysed by L-serine dehydratase: PSYCG_06265; threonine dehydratase: PSYCG_07685.
* 3-Aminopropanal <=> beta-Alanine. 3-Aminopropanal + NAD+ + H2O <=> beta-Alanine + NADH + H+ (R00904, EC 1.2.1.3). Catalysed by aldehyde dehydrogenase (NAD+): PSYCG_05320.
* 8-Amino-7-(carboxyamino)nonanoate <=> Dethiobiotin. 8-Amino-7-(carboxyamino)nonanoate + ATP <=> Dethiobiotin + ADP + Orthophosphate (R12934, EC 6.3.3.3). Catalysed by dethiobiotin synthetase: PSYCG_02070.
* 1D-myo-Inositol 3-phosphate <=> myo-Inositol. 1D-myo-Inositol 3-phosphate + H2O <=> myo-Inositol + Orthophosphate (R01187, EC 3.1.3.25). Catalysed by myo-inositol-1(or 4)-monophosphatase: PSYCG_01455.
* (S)-Malate <=> Pyruvate + CO2. (S)-Malate + NADP+ <=> Pyruvate + CO2 + NADPH + H+ (R00216, EC 1.1.1.40). Catalysed by malate dehydrogenase (oxaloacetate-decarboxylating)(NADP+): PSYCG_05230.
* Sulfate <=> Adenylyl sulfate. ATP + Sulfate <=> Diphosphate + Adenylyl sulfate (R00529, EC 2.7.7.4). Catalysed by sulfate adenylyltransferase: sat (PSYCG_07320).
* 3'-Phosphoadenylyl sulfate <=> Sulfite. Thioredoxin + 3'-Phosphoadenylyl sulfate <=> Thioredoxin disulfide + Sulfite + Adenosine 3',5'-bisphosphate (R02021, EC 1.8.4.8). Catalysed by phosphoadenosine phosphosulfate reductase: PSYCG_07335.
* Sulfite <=> Hydrogen sulfide. Hydrogen sulfide + 3 NADP+ + 3 H2O <=> Sulfite + 3 NADPH + 3 H+ (R00858, EC 1.8.1.2). Catalysed by sulfite reductase (NADPH) hemoprotein beta-component: PSYCG_07325.
* UDP-alpha-D-galactose <=> UDP-glucose. UDP-glucose <=> UDP-alpha-D-galactose (R00291, EC 5.1.3.2). Catalysed by UDP-glucose 4-epimerase: PSYCG_00785.
* sn-Glycerol 3-phosphate <=> 1-Acyl-sn-glycerol 3-phosphate. sn-Glycerol 3-phosphate + Acyl-CoA <=> 1-Acyl-sn-glycerol 3-phosphate + CoA (R00851, EC 2.3.1.15). Catalysed by glycerol-3-phosphate O-acyltransferase: PSYCG_00930.
* 1,2-Diacyl-sn-glycerol <=> Triacylglycerol. Triacylglycerol + CoA <=> 1,2-Diacyl-sn-glycerol + Acyl-CoA (R02251, EC 2.3.1.20). Catalysed by wax synthase / diacylglycerol O-acyltransferase: PSYCG_01460.
* (S)-1-Pyrroline-5-carboxylate <=> L-Proline. L-Proline + NAD+ <=> (S)-1-Pyrroline-5-carboxylate + NADH + H+ (R01248, EC 1.5.1.2). Catalysed by pyrroline-5-carboxylate reductase: PSYCG_01090.
* L-Ornithine <=> D-Ornithine (R00672, EC 5.1.1.10). Catalysed by amino-acid racemase: PSYCG_00290.
* L-Arogenate <=> L-Phenylalanine. L-Arogenate <=> L-Phenylalanine + H2O + CO2 (R00691, EC 4.2.1.51). Catalysed by chorismate mutase / prephenate dehydratase: PSYCG_06310.
* GDP-4-amino-4,6-dideoxy-alpha-D-mannose <=> GDP-4-acetamido-4,6-dideoxy-alpha-D-mannose. Acetyl-CoA + GDP-4-amino-4,6-dideoxy-alpha-D-mannose <=> CoA + GDP-4-acetamido-4,6-dideoxy-alpha-D-mannose (R10514, EC 2.3.1.227). Catalysed by GDP-perosamine N-acetyltransferase: PSYCG_03480.
* D-Glucose 1-phosphate <=> D-Glucose 6-phosphate (R08639, EC 5.4.2.2). Catalysed by phosphomannomutase / phosphoglucomutase: PSYCG_03185.
* Thiosulfate <=> Tetrathionate. 2 Thiosulfate + 2 Ferricytochrome c <=> Tetrathionate + 2 Ferrocytochrome c (R00029, EC 1.8.2.2). Catalysed by thiosulfate dehydrogenase: PSYCG_12075.
* Hexadecanoic acid <=> Palmitoyl-CoA. ATP + Hexadecanoic acid + CoA <=> AMP + Palmitoyl-CoA + Diphosphate (R01280, EC 6.2.1.3). Catalysed by long-chain-fatty-acid---CoA ligase: PSYCG_06235, PSYCG_06240, PSYCG_11655, PSYCG_11660.
* Ubiquinone + NADH + H+ => Ubiquinol + NAD+. Ubiquinone + NADH + H+ + 4 H+ <=> Ubiquinol + NAD+ + 4 H+ (R11945, EC 7.1.1.2). Catalysed by NADH-quinone oxidoreductase subunit A: PSYCG_03205; NADH-quinone oxidoreductase subunit B: PSYCG_03210; NADH-quinone oxidoreductase subunit E: PSYCG_03220; NADH-quinone oxidoreductase subunit F: PSYCG_03225; NADH-quinone oxidoreductase subunit G: PSYCG_03230; NADH-quinone oxidoreductase subunit H: PSYCG_03235; NADH-quinone oxidoreductase subunit I: PSYCG_03240; NADH-quinone oxidoreductase subunit J: PSYCG_03245; NADH-quinone oxidoreductase subunit K: PSYCG_03250; NADH-quinone oxidoreductase subunit L: PSYCG_03255; NADH-quinone oxidoreductase subunit M: PSYCG_03260; NADH-quinone oxidoreductase subunit N: PSYCG_03265; NADH-quinone oxidoreductase subunit C/D: PSYCG_03215.
* D-Ribose 5-phosphate <=> 5-Phospho-alpha-D-ribose 1-diphosphate. ATP + D-Ribose 5-phosphate <=> AMP + 5-Phospho-alpha-D-ribose 1-diphosphate (R01049, EC 2.7.6.1). Catalysed by ribose-phosphate pyrophosphokinase: PSYCG_01145.
* 2-Oxoadipate <=> Glutaryl-CoA. 2-Oxoadipate + CoA + NAD+ <=> Glutaryl-CoA + CO2 + NADH + H+ (R01933, EC 1.2.1.-). Catalysed by dihydrolipoyl dehydrogenase: PSYCG_00770, PSYCG_04350; 2-oxoglutarate dehydrogenase E2 component (dihydrolipoamide succinyltransferase): PSYCG_00765.
* Malonyl-[acyl-carrier protein] + Hexadecanoyl-[acp] <=> 3-Oxostearoyl-[acp]. Hexadecanoyl-[acp] + Malonyl-[acyl-carrier protein] <=> 3-Oxostearoyl-[acp] + Acyl-carrier protein + CO2 (R07762, EC 2.3.1.179, 2.3.1.41). Catalysed by 3-oxoacyl-[acyl-carrier-protein] synthase I: PSYCG_11840; 3-oxoacyl-[acyl-carrier-protein] synthase II: PSYCG_12285.
* 3-Oxostearoyl-[acp] <=> (3R)-3-Hydroxyoctadecanoyl-[acyl-carrier protein]. 3-Oxostearoyl-[acp] + NADPH + H+ <=> (3R)-3-Hydroxyoctadecanoyl-[acyl-carrier protein] + NADP+ (R07763, EC 1.1.1.100). Catalysed by 3-oxoacyl-[acyl-carrier protein] reductase: fabG, PSYCG_11690.
* (3R)-3-Hydroxyoctadecanoyl-[acyl-carrier protein] <=> (2E)-Octadecenoyl-[acp]. (3R)-3-Hydroxyoctadecanoyl-[acyl-carrier protein] <=> (2E)-Octadecenoyl-[acp] + H2O (R07764, EC 2.3.1.-, 4.2.1.-). Catalysed by 3-hydroxyacyl-[acyl-carrier-protein] dehydratase: PSYCG_08805.
* (2E)-Octadecenoyl-[acp] <=> Octadecanoyl-[acyl-carrier protein]. (2E)-Octadecenoyl-[acp] + NADH + H+ <=> Octadecanoyl-[acyl-carrier protein] + NAD+ (R07765, EC 1.3.1.9). Catalysed by enoyl-[acyl-carrier protein] reductase I: PSYCG_07465.
* Octanoic acid <=> [Lipoyl-carrier protein E2]-N6-octanoyl-L-lysine. ATP + Octanoic acid + Lipoyl-carrier protein E2 <=> [Lipoyl-carrier protein E2]-N6-octanoyl-L-lysine + AMP + Diphosphate (R12429, EC 6.3.1.20). Catalysed by lipoate---protein ligase: lplA (PSYCG_01215).
* Retinol <=> Retinal. Retinol + NAD+ <=> Retinal + NADH + H+ (R02124, EC 1.1.1.1). Catalysed by S-(hydroxymethyl)glutathione dehydrogenase / alcohol dehydrogenase: PSYCG_10550.
* CoA <=> Acyl-carrier protein. CoA + Apo-[acyl-carrier protein] <=> Adenosine 3',5'-bisphosphate + Acyl-carrier protein (R01625, EC 2.7.8.-). Catalysed by 4'-phosphopantetheinyl transferase: PSYCG_07910.
* Pantetheine 4'-phosphate <=> Dephospho-CoA. Dephospho-CoA + H2O <=> Pantetheine 4'-phosphate + AMP (R03036, EC 3.6.1.9). Catalysed by nucleoside triphosphate diphosphatase: PSYCG_00810.
* Acetoacetyl-CoA <=> Acetoacetate. Succinyl-CoA + Acetoacetate <=> Succinate + Acetoacetyl-CoA (R00410, EC 2.8.3.5). Catalysed by 3-oxoacid CoA-transferase subunit A: PSYCG_08340; 3-oxoacid CoA-transferase subunit B: PSYCG_08335.
* Acetoacetyl-CoA <=> (S)-3-Hydroxybutanoyl-CoA. (S)-3-Hydroxybutanoyl-CoA + NADP+ <=> Acetoacetyl-CoA + NADPH + H+ (R01976, EC 1.1.1.157). Catalysed by 3-hydroxybutyryl-CoA dehydrogenase: PSYCG_06465.
* (S)-3-Hydroxybutanoyl-CoA <=> (R)-3-Hydroxybutanoyl-CoA (R03276, EC 5.1.2.3). Catalysed by 3-hydroxyacyl-CoA dehydrogenase / enoyl-CoA hydratase / 3-hydroxybutyryl-CoA epimerase: PSYCG_08075; 3-hydroxyacyl-CoA dehydrogenase / enoyl-CoA hydratase / 3-hydroxybutyryl-CoA epimerase / enoyl-CoA isomerase: fadB.
* 3-Oxopropanoate <=> beta-Alanine. beta-Alanine + 2-Oxoglutarate <=> 3-Oxopropanoate + L-Glutamate (R00908, EC 2.6.1.19). Catalysed by 4-aminobutyrate aminotransferase / (S)-3-amino-2-methylpropionate transaminase / 5-aminovalerate transaminase: PSYCG_04580.
* Propanoyl-CoA <=> Propanoyl phosphate. Propanoyl-CoA + Orthophosphate <=> Propanoyl phosphate + CoA (R00921, EC 2.3.1.8). Catalysed by phosphate acetyltransferase: PSYCG_01305.
* Propanoyl-CoA <=> 2-Methylacetoacetyl-CoA. Propanoyl-CoA + Acetyl-CoA <=> CoA + 2-Methylacetoacetyl-CoA (R00927, EC 2.3.1.16). Catalysed by acetyl-CoA acyltransferase: fadA.
* Fumarate <=> L-Aspartate. L-Aspartate <=> Fumarate + Ammonia (R00490, EC 4.3.1.1). Catalysed by aspartate ammonia-lyase: aspA (PSYCG_07435).
* Glyoxylate + L-Aspartate <=> Oxaloacetate + Glycine. Glycine + Oxaloacetate <=> Glyoxylate + L-Aspartate (R00373, EC 2.6.1.35). Catalysed by glycine---oxaloacetate transaminase: PSYCG_05145.
* L-Glutamate <=> L-Glutamine. L-Glutamine + H2O <=> L-Glutamate + Ammonia (R00256, EC 6.3.5.5). Catalysed by carbamoyl-phosphate synthase large subunit: carB; carbamoyl-phosphate synthase small subunit: PSYCG_04660.
* L-Glutamate <=> D-Glutamate (R00260, EC 5.1.1.3). Catalysed by glutamate racemase: PSYCG_12140.
* 2-Oxoglutarate <=> L-Glutamate. 2 L-Glutamate + NADP+ <=> L-Glutamine + 2-Oxoglutarate + NADPH + H+ (R00114, EC 1.4.1.13). Catalysed by glutamate synthase (NADPH) large chain: gltB; glutamate synthase (NADPH) small chain: PSYCG_11710.
* L-Glutamate <=> (S)-1-Pyrroline-5-carboxylate. (S)-1-Pyrroline-5-carboxylate + NAD+ + 2 H2O <=> L-Glutamate + NADH + H+ (R00707, EC 1.2.1.88). Catalysed by RHH-type transcriptional regulator, proline utilization regulon repressor / proline dehydrogenase / delta 1-pyrroline-5-carboxylate dehydrogenase: PSYCG_05965.
* L-erythro-4-Hydroxyglutamate <=> L-1-Pyrroline-3-hydroxy-5-carboxylate. L-1-Pyrroline-3-hydroxy-5-carboxylate + NAD+ + 2 H2O <=> L-erythro-4-Hydroxyglutamate + NADH + H+ (R04444, EC 1.2.1.88). Catalysed by RHH-type transcriptional regulator, proline utilization regulon repressor / proline dehydrogenase / delta 1-pyrroline-5-carboxylate dehydrogenase: PSYCG_05965.
* L-erythro-4-Hydroxyglutamate <=> L-1-Pyrroline-3-hydroxy-5-carboxylate. L-1-Pyrroline-3-hydroxy-5-carboxylate + NADP+ + 2 H2O <=> L-erythro-4-Hydroxyglutamate + NADPH + H+ (R04445, EC 1.2.1.88). Catalysed by RHH-type transcriptional regulator, proline utilization regulon repressor / proline dehydrogenase / delta 1-pyrroline-5-carboxylate dehydrogenase: PSYCG_05965.
* L-erythro-4-Hydroxyglutamate <=> L-4-Hydroxyglutamate semialdehyde. L-erythro-4-Hydroxyglutamate + NADH + H+ <=> L-4-Hydroxyglutamate semialdehyde + NAD+ + H2O (R05051, EC 1.2.1.88). Catalysed by RHH-type transcriptional regulator, proline utilization regulon repressor / proline dehydrogenase / delta 1-pyrroline-5-carboxylate dehydrogenase: PSYCG_05965.
* Glyoxylate <=> Glycolate. Glycolate + Acceptor <=> Glyoxylate + Reduced acceptor (R00476, EC 1.1.99.14). Catalysed by glycolate dehydrogenase FAD-linked subunit: PSYCG_10275; glycolate dehydrogenase FAD-binding subunit: glcE; glycolate dehydrogenase iron-sulfur subunit: glcF.
* L-Serine + Glyoxylate <=> Glycine + Hydroxypyruvate. L-Serine + Pyruvate <=> Hydroxypyruvate + L-Alanine (R00585, EC 2.6.1.51). Catalysed by alanine-glyoxylate transaminase / serine-glyoxylate transaminase / serine-pyruvate transaminase: PSYCG_05145.
* Pyruvate <=> (S)-Lactate. (S)-Lactate + 2 Ferricytochrome c <=> Pyruvate + 2 Ferrocytochrome c + 2 H+ (R00196, EC 1.1.2.3). Catalysed by L-lactate dehydrogenase (cytochrome): lldD (PSYCG_10295).
* Acetate <=> Acetyl adenylate. ATP + Acetate <=> Diphosphate + Acetyl adenylate (R00316, EC 6.2.1.1). Catalysed by acetyl-CoA synthetase: PSYCG_01240, PSYCG_04700.
* Acetyl adenylate <=> Acetyl-CoA. Acetyl adenylate + CoA <=> AMP + Acetyl-CoA (R00236, EC 6.2.1.1). Catalysed by acetyl-CoA synthetase: PSYCG_01240, PSYCG_04700.
* Acetaldehyde <=> Acetate. Acetaldehyde + NAD+ + H2O <=> Acetate + NADH + H+ (R00710, EC 1.2.1.3). Catalysed by aldehyde dehydrogenase (NAD+): PSYCG_05320.
* Acetaldehyde <=> Acetate. Acetaldehyde + NADP+ + H2O <=> Acetate + NADPH + H+ (R00711, EC 1.2.1.-). Catalysed by aldehyde dehydrogenase: PSYCG_10050.
* Pyruvate <=> Acetyl-CoA. Pyruvate + CoA + NAD+ <=> Acetyl-CoA + CO2 + NADH + H+ (R00209, EC 1.2.1.104). Catalysed by pyruvate dehydrogenase E1 component: aceE (PSYCG_05495); dihydrolipoyl dehydrogenase: PSYCG_00770, PSYCG_04350; pyruvate dehydrogenase E2 component (dihydrolipoyllysine-residue acetyltransferase): PSYCG_05500.
* Pyruvate <=> L-Cysteine. L-Cysteine + H2O <=> Hydrogen sulfide + Pyruvate + Ammonia (R00782, EC 4.4.1.13). Catalysed by cysteine-S-conjugate beta-lyase: PSYCG_00240.
* L-Cystine <=> Thiocysteine. L-Cystine + H2O <=> Pyruvate + Ammonia + Thiocysteine (R02408, EC 4.4.1.13). Catalysed by cysteine-S-conjugate beta-lyase: PSYCG_00240.
* L-Cysteate <=> Pyruvate. L-Cysteate + H2O <=> Pyruvate + HSO3- + Ammonia (R07634, EC 4.4.1.25). Catalysed by L-cysteate sulfo-lyase: PSYCG_09725.
* D-Alanine <=> D-Alanyl-D-alanine. ATP + 2 D-Alanine <=> ADP + Orthophosphate + D-Alanyl-D-alanine (R01150, EC 6.3.2.4). Catalysed by D-alanine-D-alanine ligase: PSYCG_11005.
* L-Cysteine <=> D-Cysteine (R00903, EC 5.1.1.10). Catalysed by amino-acid racemase: PSYCG_00290.
* L-Cysteine + [Enzyme]-cysteine <=> [Enzyme]-S-sulfanylcysteine. [Enzyme]-cysteine + L-Cysteine <=> [Enzyme]-S-sulfanylcysteine + L-Alanine (R07460, EC 2.8.1.7). Catalysed by cysteine desulfurase: PSYCG_08540.
* Methylglyoxal <=> Hydroxyacetone. Methylglyoxal + NADPH + H+ <=> Hydroxyacetone + NADP+ (R02528, EC 1.1.1.-). Catalysed by NADP-dependent alcohol dehydrogenase: PSYCG_05310.
* Oxaloacetate <=> L-Aspartate. L-Aspartate + H2O + Oxygen <=> Oxaloacetate + Ammonia + Hydrogen peroxide (R00357, EC 1.4.3.16). Catalysed by L-aspartate oxidase: PSYCG_03325.
* Glycine + Glyoxylate <=> D-erythro-3-Hydroxyaspartate. D-erythro-3-Hydroxyaspartate <=> Glycine + Glyoxylate (R09718, EC 4.1.3.41). Catalysed by 3-hydroxy-D-aspartate aldolase: PSYCG_05135.
* D-erythro-3-Hydroxyaspartate <=> Iminoaspartate. D-erythro-3-Hydroxyaspartate <=> Iminoaspartate + H2O (R13464, EC 4.2.1.184). Catalysed by (3S)-3-hydroxy-D-aspartate dehydratase: PSYCG_05140.
* Glyoxylate <=> Glycolate. Glycolate + NAD+ <=> Glyoxylate + NADH + H+ (R00717, EC 1.1.1.29). Catalysed by glycerate dehydrogenase: PSYCG_12375.
* 2-Oxoglutarate <=> Succinyl-CoA. 2-Oxoglutarate + CoA + NAD+ <=> Succinyl-CoA + CO2 + NADH + H+ (R08549, EC 1.2.1.105). Catalysed by 2-oxoglutarate dehydrogenase E1 component: PSYCG_00760; dihydrolipoyl dehydrogenase: PSYCG_00770, PSYCG_04350; 2-oxoglutarate dehydrogenase E2 component (dihydrolipoamide succinyltransferase): PSYCG_00765.
* L-Glutamine <=> D-Glutamine (R00579, EC 5.1.1.10). Catalysed by amino-acid racemase: PSYCG_00290.
* 2-Methylpropanoyl-CoA <=> 2-Methylprop-2-enoyl-CoA. 2-Methylpropanoyl-CoA + Acceptor <=> 2-Methylprop-2-enoyl-CoA + Reduced acceptor (R02661, EC 1.3.8.7). Catalysed by acyl-CoA dehydrogenase: PSYCG_06215, PSYCG_08065, PSYCG_12930.
* 2-Methylprop-2-enoyl-CoA <=> (S)-3-Hydroxyisobutyryl-CoA. 2-Methylprop-2-enoyl-CoA + H2O <=> (S)-3-Hydroxyisobutyryl-CoA (R04224, EC 4.2.1.17). Catalysed by enoyl-CoA hydratase: PSYCG_06460; 3-hydroxyacyl-CoA dehydrogenase / enoyl-CoA hydratase / 3-hydroxybutyryl-CoA epimerase: PSYCG_08075; 3-hydroxyacyl-CoA dehydrogenase / enoyl-CoA hydratase / 3-hydroxybutyryl-CoA epimerase / enoyl-CoA isomerase: fadB.

Name of this pathway: Metabolic pathways - Psychrobacter sp. G
KEGG pathway pso01100
